One subsystem of The Consensus Genome-Scale Metabolic Model of Yeast (vttresearch/Comp2GPR), a genome-scale metabolic model of Saccharomyces cerevisiae S288C: 10 reactions and 7 genes.

1. aldehyde dehydrogenase (tryptophol, NAD), EC 1.1.1.-, 1.1.1.1, 1.1.1.284
   H+ + indol-3-ylacetaldehyde + NADH → NAD + tryptophol  (cytoplasm)
   Genes: ADH5 [YBR145W] or SFA1 [YDL168W] or ADH1 [YOL086C]
   Evidence: PMID 12702265

2. aldehyde dehydrogenase (tryptophol, NAD), EC 1.1.1.1
   H+ + indol-3-ylacetaldehyde + NADH → NAD + tryptophol  (mitochondrion)
   Genes: ADH4 [YGL256W] or ADH3 [YMR083W]
   Evidence: PMID 12499363

3. formaldehyde dehydrogenase, EC 1.1.1.-, 1.1.1.1, 1.1.1.284
   formaldehyde + glutathione + NAD → H+ + NADH + S-formylglutathione  (cytoplasm)
   Genes: SFA1 [YDL168W]

4. tyrosine transaminase, EC 2.6.1.39, 2.6.1.57
   3-(4-hydroxyphenyl)pyruvate + L-glutamate ⇌ 2-oxoglutarate + L-tyrosine  (cytoplasm)
   Genes: ARO8 [YGL202W]
   Evidence: PMID 9491082, 9491083

5. tyrosine transaminase, EC 2.6.1.1
   3-(4-hydroxyphenyl)pyruvate + L-glutamate → 2-oxoglutarate + L-tyrosine  (peroxisome)
   Genes: AAT2 [YLR027C]

6. acid phosphatase / phosphotransferase
   H2O + O(4)-phospho-L-tyrosine → L-tyrosine + phosphate  (cytoplasm)
   Note: added after the Biolog update (PR #149); rhea:30863;O(4)-phospho-L-tyrosine_P Source

7. 4-Hydroxyphenylpyruvate:oxygen oxidoreductase (hydroxylating,decarboxylating), EC 1.13.11.27
   3-(4-hydroxyphenyl)pyruvate + oxygen → CO2 + homogentisate  (cytoplasm)
   Note: added after the Biolog update (PR #149); rhea:16189;L-tyrosine_N Source

8. Homogentisate:oxygen 1,2-oxidoreductase (decyclizing), EC 1.13.11.5
   oxygen + homogentisate → H+ + 4-maleylacetoacetate  (cytoplasm)
   Note: added after the Biolog update (PR #149); rhea:15449;L-tyrosine_N Source

9. 4-Maleylacetoacetate cis-trans-isomerase, EC 5.2.1.2
   4-maleylacetoacetate → 4-fumarylacetoacetate  (cytoplasm)
   Note: added after the Biolog update (PR #149); rhea:14817;L-tyrosine_N Source

10. 4-fumarylacetoacetate fumarylhydrolase, EC 3.7.1.2
   H2O + 4-fumarylacetoacetate → fumarate + H+ + acetoacetate  (cytoplasm)
   Note: added after the Biolog update (PR #149); rhea:10244;L-tyrosine_N Source

Subsystem: Tyrosine metabolism